Peroxisome - Cellulomonas sp. NTE-D12
KEGG pathway celn04146
Organism: Cellulomonas sp. NTE-D12 (Prokaryotes > Bacteria > Actinomycetota > Cellulomonas)
Derived from the reference map by orthology, which does not show that the pathway is active here.
Only part of this genome's gene assignments is listed here.
Class: Cellular Processes > Transport and catabolism

## Genes
- icd (CELD12_26040): isocitrate dehydrogenase [K00031; EC 1.1.1.42]
